Vibrio-natriegens-CCUG16371-LB (27410/27410-2020-group-project-group-7_vibrio-natriegens): Arginine and proline metabolism
Organism: Vibrio natriegens
47 reactions and 41 genes.
The model file names no subsystems; reactions are grouped by the subsystem or pathway that their identifiers have in BiGG, VMH, KEGG or MetaCyc, so a group may be only a fragment of its pathway.

- N2-Acetyl-L-ornithine + H2O -> Acetate + Ornithine in the cytosol. Acetylornithine deacetylase (EC 3.5.1.16), encoded by WP_065302948.1.
- Carbamoyl phosphate + Ornithine <-> L-Citrulline + H+ + Phosphate in the cytosol. Ornithine carbamoyltransferase (EC 2.1.3.3), encoded by WP_020334483.1.
- L-Aspartate + ATP + L-Citrulline -> AMP + N(omega)-(L-Arginino)succinate + H+ + Diphosphate in the cytosol. Argininosuccinate synthase (EC 6.3.4.5), encoded by WP_014233156.1 or WP_014233157.1.
- N(omega)-(L-Arginino)succinate <-> L-Arginine + Fumarate in the cytosol. Argininosuccinate lyase (EC 4.3.2.1), encoded by WP_014233156.1.
- L-Arginine + H+ -> Agmatine + CO2 in the cytosol. Arginine decarboxylase (EC 4.1.1.19), encoded by WP_024373026.1.
- Agmatine + H2O -> Putrescine + Urea in the cytosol. Agmatinase (EC 3.5.3.11), encoded by WP_014233532.1.
- 2-Oxoglutarate + Putrescine -> 4-Aminobutanal + L-Glutamate in the cytosol. Putrescine Transaminase (EC 2.6.1.82), encoded by WP_065303252.1.
- 4-Aminobutanal + H2O + NAD+ -> 4-Aminobutanoate + 2 H+ + NADH in the cytosol. Aminobutyraldehyde dehydrogenase (EC 1.2.1.3), encoded by WP_065303942.1.
- 4-Aminobutanoate + 2-Oxoglutarate -> L-Glutamate + Succinic semialdehyde in the cytosol. 4-aminobutyrate transaminase (EC 2.6.1.19), encoded by WP_014232018.1 or WP_014234566.1 or WP_065303252.1 or WP_065303882.1.
- Acetyl-CoA + L-Glutamate -> N-Acetyl-L-glutamate + CoA + H+ in the cytosol. N-acetylglutamate synthase (EC 2.3.1.1), encoded by WP_065302800.1.
- N-Acetyl-L-glutamate + ATP -> N-Acetyl-L-glutamyl 5-phosphate + ADP in the cytosol. Acetylglutamate kinase (EC 2.7.2.8), encoded by WP_014233158.1.
- N-Acetyl-L-glutamate 5-semialdehyde + NADP+ + Phosphate <-> N-Acetyl-L-glutamyl 5-phosphate + H+ + NADPH in the cytosol. N-acetyl-g-glutamyl-phosphate reductase (EC 1.2.1.38), encoded by WP_020334620.1.
- N2-Acetyl-L-ornithine + 2-Oxoglutarate <-> N-Acetyl-L-glutamate 5-semialdehyde + L-Glutamate in the cytosol. Acetylornithine transaminase (EC 2.6.1.11), encoded by WP_014233192.1 or WP_065303252.1.
- N-Acetyl-L-glutamate 5-semialdehyde + H2O -> Acetate + L-Glutamate 5-semialdehyde in the cytosol. N-acetylornithine deacetylase, encoded by WP_065302948.1.
- L-Glutamate 5-semialdehyde -> 1-Pyrroline-5-carboxylate + H+ + H2O in the cytosol. L-glutamate 5-semialdehyde dehydratase (spontaneous), spontaneous (no gene).
- 1-Pyrroline-5-carboxylate + 2 H2O + NAD+ -> L-Glutamate + H+ + NADH in the cytosol. 1-pyrroline-5-carboxylate dehydrogenase (EC 1.5.1.12), encoded by WP_020335027.1.
- ATP + L-Glutamate -> ADP + L-Glutamate 5-phosphate in the cytosol. Glutamate 5-kinase (EC 2.7.2.11), encoded by WP_014231006.1.
- L-Glutamate 5-phosphate + H+ + NADPH -> L-Glutamate 5-semialdehyde + NADP+ + Phosphate in the cytosol. Glutamate-5-semialdehyde dehydrogenase (EC 1.2.1.41), encoded by WP_065302035.1.
- L-Glutamate + 2-keto-4-methylthiobutyrate -> 2-Oxoglutarate + L-Methionine in the cytosol. 2-keto-4-methylthiobutyrate transamination (EC 2.6.1.5, 2.6.1.57), encoded by WP_014230455.1 or WP_081281074.1.
- 2-Oxoglutarate + N2-Succinyl-L-ornithine -> L-Glutamate + N2-Succinyl-L-glutamate 5-semialdehyde in the cytosol. Succinylornithine transaminase (EC 2.6.1.81), encoded by WP_014233192.1.
- H2O + NAD+ + N2-Succinyl-L-glutamate 5-semialdehyde -> 2 H+ + NADH + N2-Succinyl-L-glutamate in the cytosol. Succinylglutamic semialdehyde dehydrogenase (EC 1.2.1.71), encoded by WP_014233190.1.
- H2O + N2-Succinyl-L-glutamate -> L-Glutamate + Succinate in the cytosol. Succinylglutamate desuccinylase (EC 3.5.1.96), encoded by WP_065296732.1.
- 1-Pyrroline-5-carboxylate + 2 H+ + NADPH -> NADP+ + L-Proline in the cytosol. Pyrroline-5-carboxylate reductase (EC 1.5.1.2), encoded by WP_065302755.1 or WP_065302896.1.
- FAD + L-Proline -> 1-Pyrroline-5-carboxylate + FADH2 + H+ in the cytosol. Proline dehydrogenase (EC 1.5.99.8), encoded by WP_020335027.1.
- 1-Pyrroline-5-carboxylate + 2 H+ + NADH -> NAD+ + L-Proline in the cytosol. Pyrroline-5-carboxylate reductase(nadh) (EC 1.5.99.8), encoded by WP_065302755.1.
- H2O + NAD+ + Succinic semialdehyde -> 2 H+ + NADH + Succinate in the cytosol. Succinate-semialdehyde dehydrogenase (NAD) (EC 1.2.1.24), encoded by WP_014233917.1 or WP_065303803.1.
- H2O + NADP+ + Succinic semialdehyde -> 2 H+ + NADPH + Succinate in the cytosol. Succinate-semialdehyde dehydrogenase (NADP) (EC 1.2.1.79), encoded by WP_014232019.1 or WP_065303803.1.
- S-Adenosylmethioninamine + Putrescine -> 5-Methylthioadenosine + H+ + Spermidine in the cytosol. Spermidine synthase (EC 2.5.1.16), no gene assigned.
- 5-Methylthioadenosine + H2O -> 5-Methylthio-D-ribose + Adenine in the cytosol. Methylthioadenosine nucleosidase (EC 3.2.2.9), encoded by WP_014230819.1.
- 5-Methylthio-D-ribose + ATP -> ADP + H+ + 5-Methylthio-5-deoxy-D-ribose 1-phosphate in the cytosol. 5-methylthioribose kinase (EC 2.7.1.100), no gene assigned.
- 5-Methylthio-5-deoxy-D-ribose 1-phosphate <-> 5-Methylthio-5-deoxy-D-ribulose 1-phosphate in the cytosol. 5-methylthioribose-1-phosphate isomerase (EC 5.3.1.23), no gene assigned.
- 5-Methylthio-5-deoxy-D-ribulose 1-phosphate -> H2O + 2,3-diketo-5-methylthio-1-phosphopentane in the cytosol. 5-Methylthio-5-deoxy-D-ribulose 1-phosphate dehydratase (EC 4.2.1.109), no gene assigned.
- H2O + O2 + 2,3-diketo-5-methylthio-1-phosphopentane -> Formate + 2 H+ + Phosphate + 2-keto-4-methylthiobutyrate in the cytosol. 2,3-diketo-5-methylthio-1-phosphopentane degradation reaction, no gene assigned.
- ATP + Reduced glutathione + Spermidine -> ADP + Glutathionylspermidine + H+ + Phosphate in the cytosol. Glutathionylspermidine synthetase (EC 6.3.1.8, 6.3.1.9), encoded by WP_065302162.1.
- Glutathionylspermidine + H2O -> Reduced glutathione + Spermidine in the cytosol. Glutathionylspermidine amidase (EC 3.5.1.-, 3.5.1.78), encoded by WP_065302162.1.
- L-Arginine + Pyruvate <-> L-Alanine + 2-Oxoarginine in the cytosol. L Arginine pyruvate transaminase (EC 2.6.1.84), encoded by WP_065303091.1.
- H+ + 2-Oxoarginine -> CO2 + 4-Guanidinobutanal in the cytosol. Oxoarginine decarboxylase (EC 4.1.1.75), no gene assigned.
- H2O + NAD+ + 4-Guanidinobutanal -> 2 H+ + NADH + 4 Guanidinobutanoate in the cytosol. 4 Guanidinobutanoate (EC 1.2.1.54), encoded by WP_065302129.1.
- H2O + 4 Guanidinobutanoate -> 4-Aminobutanoate + Urea in the cytosol. 4-Guanidinobutanoate amidinohydrolase (EC 3.5.3.7), no gene assigned.
- L-Arginine + Succinyl-CoA -> CoA + H+ + N2-Succinyl-L-arginine in the cytosol. Arginine succinyltransferase (EC 2.3.1.109), encoded by WP_014233191.1.
- 2 H+ + 2 H2O + N2-Succinyl-L-arginine -> CO2 + 2 Ammonium + N2-Succinyl-L-ornithine in the cytosol. Succinylarginine dihydrolase (EC 3.5.3.23), no gene assigned.
- Ornithine -> Ammonium + L-Proline in the cytosol. Ornithine cyclodeaminase (EC 4.3.1.12), encoded by WP_065303388.1 or WP_065303994.1.
- H+ + Ornithine -> CO2 + Putrescine in the cytosol. Ornithine Decarboxylase (EC 4.1.1.17), encoded by WP_065303135.1.
- S-Adenosyl-L-methionine + H+ -> S-Adenosylmethioninamine + CO2 in the cytosol. Adenosylmethionine decarboxylase (EC 4.1.1.50), no gene assigned.
- H2O + L-Prolinylglycine -> Glycine + L-Proline in the cytosol. Aminopeptidase (pro-gly), encoded by WP_020334476.1 or WP_065301991.1 or WP_065302033.1 or WP_065302483.1.
- L-Arginine + H+ -> Agmatine + CO2 in the periplasm. Arginine decarboxylase (EC 4.1.1.19), encoded by WP_024373026.1.
- 2 ATP + L-Glutamine + H2O + Bicarbonate -> 2 ADP + Carbamoyl phosphate + L-Glutamate + 2 H+ + Phosphate in the cytosol. Carbamoyl-phosphate synthase (glutamine-hydrolysing) (EC 6.3.5.5), encoded by WP_014230813.1 or WP_065301960.1 or (WP_014230813.1 and WP_065301960.1).

Genes: WP_014232018.1, WP_014234566.1, WP_065303252.1, WP_065303882.1, WP_065303942.1, WP_014233158.1, WP_065302800.1, WP_065302948.1, WP_014233192.1, WP_014233532.1, WP_020334620.1, WP_020334476.1, WP_065301991.1, WP_065302033.1, WP_065302483.1, WP_024373026.1, WP_014233156.1, WP_014233157.1, WP_065303091.1, WP_014233191.1, WP_014230813.1, WP_065301960.1, WP_065302035.1, WP_065302129.1, WP_014231006.1, WP_065302162.1, WP_014230819.1, WP_020334483.1, WP_065303388.1, WP_065303994.1, WP_065303135.1, WP_020335027.1, WP_065302755.1, WP_065302896.1, WP_065296732.1, WP_014233190.1, WP_014233917.1, WP_065303803.1, WP_014232019.1, WP_014230455.1, WP_081281074.1